Cardiolipin Biosynthesis CL(18:0/22:5(4Z,7Z,10Z,13Z,16Z)/18:0/22:5(4Z,7Z,10Z,13Z,16Z)) (SMP0069743, PW070757)

Organism: Mus musculus
Category: Metabolic

Description
Cardiolipin (CL) is an important component of the inner mitochondrial membrane where it constitutes about 20% of the total lipid composition. It is essential for the optimal function of numerous enzymes that are involved in mitochondrial energy metabolism (Wikipedia). Cardiolipin biosynthesis occurs mainly in the mitochondria, but there also exists an alternative synthesis route for CDP-diacylglycerol that takes place in the endoplasmic reticulum. This second route may supplement this pathway. All membrane-localized enzymes are coloured dark green in the image. First, dihydroxyacetone phosphate (or glycerone phosphate) from glycolysis is used by the cytosolic enzyme glycerol-3-phosphate dehydrogenase [NAD(+)] to synthesize sn-glycerol 3-phosphate. Second, the mitochondrial outer membrane enzyme glycerol-3-phosphate acyltransferase esterifies an acyl-group to the sn-1 position of sn-glycerol 3-phosphate to form 1-acyl-sn-glycerol 3-phosphate (lysophosphatidic acid or LPA). Third, the enzyme 1-acyl-sn-glycerol-3-phosphate acyltransferase converts LPA into phosphatidic acid (PA or 1,2-diacyl-sn-glycerol 3-phosphate) by esterifying an acyl-group to the sn-2 position of the glycerol backbone. PA is then transferred to the inner mitochondrial membrane to continue cardiolipin synthesis. Fourth, magnesium-dependent phosphatidate cytidylyltransferase catalyzes the conversion of PA into CDP-diacylglycerol. Fifth, CDP-diacylglycerol--glycerol-3-phosphate 3-phosphatidyltransferase synthesizes phosphatidylglycerophosphate (PGP). Sixth, phosphatidylglycerophosphatase and protein-tyrosine phosphatase dephosphorylates PGP to form phosphatidylglycerol (PG). Last, cardiolipin synthase catalyzes the synthesis of cardiolipin by transferring a phosphatidyl group from a second CDP-diacylglycerol to PG. It requires a divalent metal cation cofactor.

Reactions
1. NADH + Dihydroxyacetone phosphate + Hydrogen Ion => NAD + Glycerol 3-phosphate; catalysed by Glycerol-3-phosphate dehydrogenase [NAD(+)], cytoplasmic (Gpd1)
2. Stearoyl-CoA + Glycerol 3-phosphate => Coenzyme A + LPA(18:0/0:0); catalysed by Glycerol-3-phosphate acyltransferase 1, mitochondrial (Gpam)
3. Osbondoyl-CoA + LPA(18:0/0:0) => Coenzyme A + PA(18:0/22:5(4Z,7Z,10Z,13Z,16Z)); catalysed by 1-acyl-sn-glycerol-3-phosphate acyltransferase epsilon (Agpat5)
4. Transport: PA(18:0/22:5(4Z,7Z,10Z,13Z,16Z)) [Mitochondrial Outer Membrane] => PA(18:0/22:5(4Z,7Z,10Z,13Z,16Z)) [Mitochondrial Inner Membrane]
5. Cytidine triphosphate + PA(18:0/22:5(4Z,7Z,10Z,13Z,16Z)) => CDP-DG(18:0/22:5(4Z,7Z,10Z,13Z,16Z)) + Pyrophosphate; catalysed by Phosphatidate cytidylyltransferase 2 (Cds2); EC 2.7.7.41
6. CDP-DG(18:0/22:5(4Z,7Z,10Z,13Z,16Z)) + Glycerol 3-phosphate => Cytidine monophosphate + PGP(18:0/22:5(4Z,7Z,10Z,13Z,16Z)); catalysed by CDP-diacylglycerol--glycerol-3-phosphate 3-phosphatidyltransferase, mitochondrial (Pgs1); EC 2.7.8.5
7. Water + PGP(18:0/22:5(4Z,7Z,10Z,13Z,16Z)) => PG(18:0/22:5(4Z,7Z,10Z,13Z,16Z)) + Phosphate; catalysed by Phosphatidylglycerophosphatase and protein-tyrosine phosphatase 1 (Ptpmt1)
8. CDP-DG(18:0/22:5(4Z,7Z,10Z,13Z,16Z)) + PG(18:0/22:5(4Z,7Z,10Z,13Z,16Z)) => Cytidine monophosphate + CL(18:0/22:5(4Z,7Z,10Z,13Z,16Z)/18:0/22:5(4Z,7Z,10Z,13Z,16Z)); catalysed by Cardiolipin synthase (CMP-forming) (Crls1)

Linked pathways
Glycolysis via Dihydroxyacetone phosphate

Proteins
Glycerol-3-phosphate acyltransferase 1, mitochondrial (Gpam, Q61586); Phosphatidylglycerophosphatase and protein-tyrosine phosphatase 1 (Ptpmt1, Q66GT5); CDP-diacylglycerol--glycerol-3-phosphate 3-phosphatidyltransferase, mitochondrial (Pgs1, Q8BHF7); Phosphatidate cytidylyltransferase 2 (Cds2, Q99L43); 1-acyl-sn-glycerol-3-phosphate acyltransferase epsilon (Agpat5, Q9D1E8); Cardiolipin synthase (CMP-forming) (Crls1, Q80ZM8); Glycerol-3-phosphate dehydrogenase [NAD(+)], cytoplasmic (Gpd1, P13707)

Metabolites
CDP-DG(18:0/22:5(4Z,7Z,10Z,13Z,16Z)); CL(18:0/22:5(4Z,7Z,10Z,13Z,16Z)/18:0/22:5(4Z,7Z,10Z,13Z,16Z)); Coenzyme A; Cytidine monophosphate; Cytidine triphosphate; Dihydroxyacetone phosphate; Glycerol 3-phosphate; Hydrogen Ion; LPA(18:0/0:0); NAD; NADH; Osbondoyl-CoA; PA(18:0/22:5(4Z,7Z,10Z,13Z,16Z)); PG(18:0/22:5(4Z,7Z,10Z,13Z,16Z)); PGP(18:0/22:5(4Z,7Z,10Z,13Z,16Z)); Phosphate; Pyrophosphate; Stearoyl-CoA; Water